Path2Models BMID000000140577: Ubiquinone and other terpenoid-quinone biosynthesis
Organism: Muricauda ruestringensis (strain DSM 13258 / LMG 19739 / B1)
17 reactions and 21 genes.
The model assigns no subsystems; reactions are grouped by the KEGG pathway of their KEGG reaction, so a group may be only a fragment of its pathway. Arrows are two-way because the pipeline did not curate directions.

- H2O + 1,4-dihydroxy-2-naphthoyl-CoA(4-) <-> H(+) + 4-(2'-carboxyphenyl)-4-oxobutyryl-CoA in the intracellular. 4-(2-carboxyphenyl)-4-oxobutanoyl-CoA dehydratase (cyclizing) (EC 4.1.3.36), encoded by Murru_0055 or MetaCyc_GI6V_55_MONOMER.
- diphosphate(3-) + AMP + 4-(2'-carboxyphenyl)-4-oxobutyryl-CoA <-> CoA + 2-succinatobenzoate + ATP in the intracellular. O-Succinylbenzoate:CoA ligase (AMP-forming) (EC 6.2.1.26), encoded by Murru_2980.
- chorismate(2-) <-> isochorismate(2-) in the intracellular. chorismate hydroxymutase (EC 5.4.4.2, 5.4.99.6), encoded by Murru_2970 or MetaCyc_GI6V_3015_MONOMER.
- H(+) + 2-oxoglutarate + isochorismate(2-) <-> CO(2) + 2-succinyl-5-enolpyruvyl-6-hydroxy-3-cyclohexene-1-carboxylate in the intracellular. 2-succinyl-5-enolpyruvyl-6-hydroxy-3-cyclohexene-1-carboxylate synthase (EC 2.2.1.9), encoded by Murru_2971 or MetaCyc_GI6V_3016_MONOMER.
- CO(2) + homogentisate <-> 3-(4-hydroxyphenyl)pyruvate + dioxygen in the intracellular. 4-Hydroxyphenylpyruvate:oxygen oxidoreductase (hydroxylating,decarboxylating) (EC 1.13.11.27), encoded by Murru_1828 or MetaCyc_GI6V_1851_MONOMER.
- 2-oxoglutarate + L-tyrosine zwitterion <-> 3-(4-hydroxyphenyl)pyruvate + L-glutamate in the intracellular. L-tyrosine:2-oxoglutarate aminotransferase (EC 2.6.1.1, 2.6.1.5, 2.6.1.57, 2.6.1.9), encoded by Murru_2047 or Murru_2102 or Murru_1822 or Murru_3114.
- 1,4-dihydroxy-2-naphthoate + all-trans-Octaprenyl diphosphate <-> diphosphate(3-) + CO(2) + 2-Demethylmenaquinone in the intracellular. all-trans-polyprenyl diphosphate:1,4-dihydroxy-2-naphthoate polyprenyltransferase (EC 2.5.1.74), encoded by Murru_2975.
- H(+) + S-adenosyl-L-homocysteine + Menaquinone <-> S-adenosyl-L-methionine + 2-Demethylmenaquinone in the intracellular. S-adenosyl-L-methione:demethylmenaquinone methyltransferase (EC 2.1.1.163), encoded by Murru_2044.
- H(+) + Phylloquinone + S-adenosyl-L-homocysteine <-> S-adenosyl-L-methionine + demethylphylloquinone in the intracellular. R06859 (EC 2.1.1.163), encoded by Murru_2044.
- 1,4-dihydroxy-2-naphthoate + Phytyl diphosphate <-> diphosphate(3-) + CO(2) + demethylphylloquinone in the intracellular. R06858 (EC 2.5.1.-), encoded by Murru_2975.
- H(+) + diphosphate(3-) + 4-Hydroxy-3-polyprenylbenzoate <-> 4-hydroxybenzoate + all-trans-Polyprenyl diphosphate in the intracellular. Polyisopentenylpyrolinate:4-hydroxybenzoate nonaprenyltransferase (EC 2.5.1.-, 2.5.1.39), encoded by Murru_0941 or Murru_2424.
- 4-hydroxybenzoate + all-trans-Octaprenyl diphosphate <-> diphosphate(3-) + 4-hydroxy-3-octaprenylbenzoate in the intracellular. all-trans-octaprenyl-diphosphate:4-hydroxybenzoate 3-octaprenyltransferase (EC 2.5.1.-, 2.5.1.39), encoded by Murru_0941 or Murru_2424 or MetaCyc_GI6V_955_MONOMER or MetaCyc_GI6V_2463_MONOMER.
- H2O + 4-hydroxybenzoyl-CoA(4-) <-> H(+) + CoA + 4-hydroxybenzoate in the intracellular. 4-Hydroxybenzoyl-CoA hydrolase (EC 3.1.2.23), encoded by MetaCyc_GI6V_3526_MONOMER.
- S-adenosyl-L-homocysteine + 2-Polyprenyl-3-methyl-6-methoxy-1,4-benzoquinone <-> S-adenosyl-L-methionine + 2-Polyprenyl-6-methoxy-1,4-benzoquinone in the intracellular. R08774 (EC 2.1.1.201), encoded by Murru_2044.
- H(+) + S-adenosyl-L-homocysteine + 2-Octaprenyl-3-methyl-6-methoxy-1,4-benzoquinone <-> S-adenosyl-L-methionine + 6-methoxy-2-octaprenyl-1,4-benzoquinone in the intracellular. methyltransferase (EC 2.1.1.163, 2.1.1.201), encoded by Murru_2044.
- H(+) + NADH(2-) + Menaquinone <-> NAD(+) + Menaquinol in the intracellular. NADH:menaquinone oxidoreductase (EC 1.6.5.2), encoded by Murru_2882.
- H(+) + NADH(2-) + Phylloquinone <-> phyllohydroquinone + NAD(+) in the intracellular. NADH:phylloquinone oxidoreductase (EC 1.6.5.2), encoded by Murru_2882.